Reactions with no subsystem in Burkholderia pseudomallei 1026b
Subsystem of Path2Models BMID000000142721, a genome-scale metabolic model of Burkholderia pseudomallei 1026b. It holds 24 reactions and 58 genes.

1. succinate:acceptor oxidoreductase (MNXR56677_i), EC 1.3.99.1
   AH2 + fumarate(2-) <-> succinate(2-) + an oxidized electron acceptor  (intracellular)
   Genes: BP1026B_II1837 or BP1026B_II1838 or BP1026B_II1839 or BP1026B_II1840 or BP1026B_II2435
   KEGG R00412

2. O3-acetyl-L-serine:thiosulfate 2-amino-2-carboxyethyltransferase (reducing, L-cysteine-forming) (MNXR15807_i), EC 2.5.1.47, 2.5.1.49, 4.2.99.8
   H(+) + thioredoxin + trioxidosulfanidosulfate(1-) + O-acetyl-L-serine zwitterion <-> thioredoxin disulfide + acetate + L-cysteine zwitterion + HSO(3)(-)  (intracellular)
   Genes: BP1026B_I0806 or BP1026B_I1175 or BP1026B_I1669 or BP1026B_II0212
   KEGG R04859

3. citrate oxaloacetate-lyase (forming acetate from the pro-S carboxymethyl group of citrate) (MNXR1171_i), EC 4.1.3.6
   citrate <-> acetate + oxaloacetate  (intracellular)
   Genes: BP1026B_II1753 or BP1026B_II1844 or BP1026B_II2315 or BP1026B_II2324 or BP1026B_I2656 or BP1026B_II1835
   KEGG R00362

4. methanol:hydrogen-peroxide oxidoreductase (MNXR4427_i), EC 1.11.1.21, 1.11.1.6, 1.11.1.7
   2 H2O + formaldehyde <-> methanol + hydrogen peroxide  (intracellular)
   Genes: BP1026B_I0073 or BP1026B_II1088 or BP1026B_II2382 or BP1026B_I0446
   KEGG R00602

5. Cystathionine L-homocysteine-lyase (deaminating) (MNXR14767_i), EC 4.4.1.8
   H2O + cystathionine <-> homocysteine zwitterion + NH4(+) + pyruvate  (intracellular)
   Genes: BP1026B_I1478
   KEGG R01285

6. 2-Acetolactate pyruvate-lyase (carboxylating) (MNXR56370_i), EC 2.2.1.6
   pyruvate + 2-Hydroxyethyl-ThPP <-> H(+) + 2-acetyllactate + Thiamine diphosphate  (intracellular)
   Genes: BP1026B_I2359 or BP1026B_I2360 or BP1026B_I3654 or BP1026B_II0462 or BP1026B_II2018
   KEGG R03050, R04672

7. pyruvate:NAD+ 2-oxidoreductase (CoA-acetylating) (MNXR4132_i), EC 1.2.1.-, 1.2.1.51, 1.2.4.1, 1.8.1.4, 2.3.1.12
   CoA + pyruvate + NAD(+) <-> NADH(2-) + CO(2) + acetyl-CoA(4-)  (intracellular)
   Genes: BP1026B_I1028 or BP1026B_I1029 or BP1026B_I1030 or BP1026B_I1873 or BP1026B_II1830 or BP1026B_II2445
   KEGG R00209

8. Acetyl-CoA:carbon-dioxide ligase (ADP-forming) (MNXR48676_i), EC 6.4.1.2
   acetyl-CoA(4-) + Carboxybiotin-carboxyl-carrier protein <-> malonyl-CoA(5-) + Holo-[carboxylase]  (intracellular)
   Genes: BP1026B_I0323 or BP1026B_I0324 or BP1026B_I1148 or BP1026B_II0219 or BP1026B_II1814
   KEGG R04386

9. biotin-carboxyl-carrier-protein:carbon-dioxide ligase (ADP-forming) (MNXR48675_i), EC 6.3.4.14
   ATP + bicarbonate + Holo-[carboxylase] <-> Carboxybiotin-carboxyl-carrier protein + ADP + phosphate  (intracellular)
   Genes: BP1026B_I0323 or BP1026B_II0219 or BP1026B_I0324 or BP1026B_I1148 or BP1026B_II1814
   KEGG R04385

10. 3-methyl-2-oxobutanoate:[dihydrolipoyllysine-residue (2-methylpropanoyl)transferase] lipoyllysine 2-oxidoreductase (decarboxylating, acceptor-2-methylpropanoylating) (MNXR48459_i), EC 1.2.4.4
   H(+) + 3-methyl-2-oxobutanoate + Enzyme N6-(lipoyl)lysine <-> CO(2) + [Dihydrolipoyllysine-residue (2-methylpropanoyl)transferase] S-(2-methylpropanoyl)dihydrolipoyllysine  (intracellular)
   Genes: BP1026B_II2447 or BP1026B_II2449
   KEGG R01701

11. (S)-3-Methyl-2-oxopentanoate:[dihydrolipoyllysine-residue (2-methylpropanoyl)transferase] lipoyllysine 2-oxidoreductase (decarboxylating, acceptor-2-methylpropanoylating) (MNXR48658_i), EC 1.2.4.4
   H(+) + (S)-3-methyl-2-oxovalerate + Enzyme N6-(lipoyl)lysine <-> CO(2) + [Dihydrolipoyllysine-residue (2-methylpropanoyl)transferase] S-(2-methylbutanoyl)dihydrolipoyllysine  (intracellular)
   Genes: BP1026B_II2447 or BP1026B_II2449
   KEGG R04225

12. 4-methyl-2-oxopentanoate:[dihydrolipoyllysine-residue (2-methylpropanoyl)transferase] lipoyllysine 2-oxidoreductase (decarboxylating, acceptor-2-methylpropanoylating) (MNXR48460_i), EC 1.2.4.4
   H(+) + 4-methyl-2-oxopentanoate + Enzyme N6-(lipoyl)lysine <-> CO(2) + [Dihydrolipoyllysine-residue (2-methylpropanoyl)transferase] S-(3-methylbutanoyl)dihydrolipoyllysine  (intracellular)
   Genes: BP1026B_II2447 or BP1026B_II2449
   KEGG R01702

13. 2-Oxoglutarate dehydrogenase complex (MNXR595_i), EC 1.2.1.52, 1.2.4.2, 1.8.1.4, 2.3.1.61
   CoA + 2-oxoglutarate + NAD(+) <-> NADH(2-) + CO(2) + succinyl-CoA(5-)  (intracellular)
   Genes: BP1026B_I1030 or BP1026B_I1873 or BP1026B_I1874 or BP1026B_I1875 or BP1026B_II2445
   KEGG R08549

14. 2-oxoglutarate:[dihydrolipoyllysine-residue succinyltransferase]-lipoyllysine 2-oxidoreductase (decarboxylating, acceptor-succinylating) (MNXR48458_i), EC 1.2.4.2
   2 H(+) + 2-oxoglutarate + Enzyme N6-(lipoyl)lysine <-> CO(2) + [Dihydrolipoyllysine-residue succinyltransferase] S-succinyldihydrolipoyllysine  (intracellular)
   Genes: BP1026B_I1030 or BP1026B_I1873 or BP1026B_I1874 or BP1026B_I1875 or BP1026B_II2445
   KEGG R01700

15. R09094 (MNXR55423_i)
   H(+) + formate <-> CO(2) + H2  (intracellular)
   Genes: BP1026B_I0781 or BP1026B_I0782 or BP1026B_I0783 or BP1026B_I0784 or BP1026B_II1779 or BP1026B_II1780 or BP1026B_II1781 or BP1026B_II1782
   KEGG R09094

16. RXN-13158.c (MNXR5662_i), EC 1.1.1.85
   NAD(+) + (2R,3S)-3-isopropylmalate(2-) <-> NADH(2-) + CO(2) + 4-methyl-2-oxopentanoate  (intracellular)
   Genes: BP1026B_II1823
   KEGG R10052

17. 2-Propyn-1-al:NAD+ oxidoreductase (MNXR15207_i), EC 1.2.1.3
   H2O + prop-2-ynal + NAD(+) <-> 2 H(+) + NADH(2-) + propynoate  (intracellular)
   Genes: BP1026B_I2519 or BP1026B_II1555
   KEGG R02940

18. L-Histidinol:NAD+ oxidoreductase (MNXR2968_i), EC 1.1.1.23
   3 H(+) + 2 NADH(2-) + L-histidine zwitterion <-> L-histidinol(1+) + H2O + 2 NAD(+)  (intracellular)
   Genes: BP1026B_I3368
   KEGG R01158

19. citrate hydroxymutase (MNXR30608_i), EC 4.2.1.3
   isocitrate(3-) <-> citrate  (intracellular)
   Genes: BP1026B_II0231 or BP1026B_II1847
   KEGG R01324

20. squalene synthase (MNXR55919_i), EC 2.5.1.21
   H(+) + 2 Farnesyl diphosphate + NADPH <-> 2 diphosphate(3-) + squalene + NADP(+)  (intracellular)
   Genes: BP1026B_II0255
   KEGG R06223

21. 3-isopropylmalate dehydratase (MNXR6217_i), EC 4.2.1.33
   (2S)-2-isopropylmalate(2-) <-> (2R,3S)-3-isopropylmalate(2-)  (intracellular)
   Genes: BP1026B_II1826 or BP1026B_II1824
   KEGG R10170

22. BIOMASS_REACTION
   glycine + L-tyrosine zwitterion + L-aspartate(1-) + L-lysinium(1+) + L-threonine zwitterion + L-isoleucine zwitterion + L-leucine zwitterion + L-valine zwitterion + L-argininium(1+) + L-asparagine zwitterion + glutamate(1-) + L-glutamine zwitterion + L-proline + L-histidine zwitterion + L-alanine zwitterion + L-serine + L-cysteine zwitterion + L-methionine zwitterion + L-phenylalanine + L-tryptophan zwitterion + AMP + GMP(3-) + CMP + UMP(2-) + dAMP + dGMP(2-) + dCMP(2-) + dTMP + glycogen + ATP -> ADP + phosphate + biomass  (biomass)

23. R07465 (MNXR17319_i)
   2-iminoacetate + C15815 + L-tyrosine zwitterion <-> 4-methyl-5-(2-phosphonatooxyethyl)thiazole(2-)  (intracellular)
   Genes: BP1026B_I3381
   KEGG R07465

24. R07464 (MNXR17318_i)
   4-methyl-5-(2-phosphonatooxyethyl)thiazole(2-) <-> C15815 + 1-deoxy-D-xylulose 5-phosphate(2-) + L-tyrosine zwitterion  (intracellular)
   Genes: BP1026B_I3381
   KEGG R07464

Genes: BP1026B_II1837, BP1026B_II1838, BP1026B_II1839, BP1026B_II1840, BP1026B_II2435, BP1026B_II1753, BP1026B_II1844, BP1026B_II2315, BP1026B_II2324, BP1026B_I2656, BP1026B_II1835, BP1026B_I0323, BP1026B_II0219, BP1026B_I0324, BP1026B_I1148, BP1026B_II1814, BP1026B_I0806, BP1026B_I1175, BP1026B_I1669, BP1026B_II0212, BP1026B_I2519, BP1026B_II1555, BP1026B_I2359, BP1026B_I2360, BP1026B_I3654, BP1026B_II0462, BP1026B_II2018, BP1026B_I0073, BP1026B_II1088, BP1026B_II2382, BP1026B_I0446, BP1026B_I3381, BP1026B_I1478, BP1026B_II2447, BP1026B_II2449, BP1026B_II0231, BP1026B_II1847, BP1026B_II0255, BP1026B_I1028, BP1026B_I1029, BP1026B_I1030, BP1026B_I1873, BP1026B_II1830, BP1026B_II2445, BP1026B_I1874, BP1026B_I1875, BP1026B_I0781, BP1026B_I0782, BP1026B_I0783, BP1026B_I0784, BP1026B_II1779, BP1026B_II1780, BP1026B_II1781, BP1026B_II1782, BP1026B_II1823, BP1026B_II1826, BP1026B_II1824, BP1026B_I3368